CLIB215 (cdanielmachado/yeast_36_strains): Transport
Organism: Saccharomyces cerevisiae S288C
25 reactions and 24 genes.
The model file names no subsystems; reactions are grouped by the subsystem or pathway that their identifiers have in BiGG, VMH, KEGG or MetaCyc, so a group may be only a fragment of its pathway.

1. Adenosine transport in via proton symport
   Adenosine [extracellular space] + H+ [extracellular space] => Adenosine [cytosol] + H+ [cytosol]
   Genes: FUN26 [YAL022C]

2. L asparagine reversible transport via proton symport
   L-Asparagine [extracellular space] + H+ [extracellular space] <=> L-Asparagine [cytosol] + H+ [cytosol]
   Genes: GNP1 [YDR508C] or GAP1 [YKR039W] or AGP1 [YCL025C] or DIP5 [YPL265W]

3. L aspartate reversible transport via proton symport
   L-Aspartate [extracellular space] + H+ [extracellular space] <=> L-Aspartate [cytosol] + H+ [cytosol]
   Genes: GAP1 [YKR039W] or AGP3 [YFL055W] or DIP5 [YPL265W]

4. R R  butanediol transport
   R R 2 3 Butanediol [cytosol] <=> R R 2 3 Butanediol [extracellular space]

5. Cytosine transport in via proton symport
   Cytosine [extracellular space] + H+ [extracellular space] => Cytosine [cytosol] + H+ [cytosol]
   Genes: FCY22 [YER060W_A] or FCY2 [YER056C] or FCY21 [YER060W] or TPN1 [YGL186C]

6. Cytidine transport in via proton symport
   Cytidine [extracellular space] + H+ [extracellular space] => Cytidine [cytosol] + H+ [cytosol]
   Genes: FUN26 [YAL022C]

7. Fumarate reversible transport via symport
   Fumarate [extracellular space] + H+ [extracellular space] <=> Fumarate [cytosol] + H+ [cytosol]

8. D galactose transport in via proton symport
   D-Galactose [extracellular space] + H+ [extracellular space] => D-Galactose [cytosol] + H+ [cytosol]
   Genes: HXT9 [YJL219W] or HXT11 [YOL156W] or GAL2 [YLR081W] or HXT10 [YFL011W] or HXT14 [YNL318C] or STL1 [YDR536W]

9. L glutamate transport via proton symport  reversible
   L-Glutamate [extracellular space] + H+ [extracellular space] <=> L-Glutamate [cytosol] + H+ [cytosol]
   Genes: AGP1 [YCL025C] or STL1 [YDR536W] or AGP3 [YFL055W] or GAP1 [YKR039W] or DIP5 [YPL265W]

10. L histidine reversible transport via proton symport
   H+ [extracellular space] + L-Histidine [extracellular space] <=> H+ [cytosol] + L-Histidine [cytosol]
   Genes: AGP1 [YCL025C] or HIP1 [YGR191W] or GAP1 [YKR039W] or TAT1 [YBR069C]

11. Indoleacetaldehyde transport  extracellular
   Indole 3 acetaldehyde [cytosol] <=> Indole 3 acetaldehyde [extracellular space]

12. L isoleucine reversible transport via proton symport
   H+ [extracellular space] + L-Isoleucine [extracellular space] <=> H+ [cytosol] + L-Isoleucine [cytosol]
   Genes: BAP2 [YBR068C] or GAP1 [YKR039W] or TAT1 [YBR069C] or AGP1 [YCL025C] or BAP3 [YDR046C]

13. Inositol transport in via proton symport
   H+ [extracellular space] + Myo-Inositol [extracellular space] => H+ [cytosol] + Myo-Inositol [cytosol]
   Genes: ITR1 [YDR497C] or ITR2 [YOL103W]

14. Inosine transport in via proton symport
   H+ [extracellular space] + Inosine [extracellular space] => H+ [cytosol] + Inosine [cytosol]

15. L leucine reversible transport via proton symport
   H+ [extracellular space] + L-Leucine [extracellular space] <=> H+ [cytosol] + L-Leucine [cytosol]
   Genes: BAP3 [YDR046C] or AGP1 [YCL025C] or TAT1 [YBR069C] or GAP1 [YKR039W] or BAP2 [YBR068C] or GNP1 [YDR508C]

16. L malate reversible transport via proton symport
   H+ [extracellular space] + L-Malate [extracellular space] <=> H+ [cytosol] + L-Malate [cytosol]

17. L phenylalanine reversible transport via proton symport
   H+ [extracellular space] + L-Phenylalanine [extracellular space] <=> H+ [cytosol] + L-Phenylalanine [cytosol]
   Genes: BAP2 [YBR068C] or AGP1 [YCL025C] or GAP1 [YKR039W] or TAT2 [YOL020W] or BAP3 [YDR046C]

18. Riboflavin transport in via proton symport
   H+ [extracellular space] + Riboflavin [extracellular space] => H+ [cytosol] + Riboflavin [cytosol]

19. L serine reversible transport via proton symport
   H+ [extracellular space] + L-Serine [extracellular space] <=> H+ [cytosol] + L-Serine [cytosol]
   Genes: GAP1 [YKR039W] or AGP1 [YCL025C] or AGP3 [YFL055W] or GNP1 [YDR508C] or DIP5 [YPL265W]

20. Thymidine transport in via proton symport
   H+ [extracellular space] + Thymidine [extracellular space] => H+ [cytosol] + Thymidine [cytosol]

21. L threonine reversible transport via proton symport
   H+ [extracellular space] + L-Threonine [extracellular space] <=> H+ [cytosol] + L-Threonine [cytosol]
   Genes: AGP1 [YCL025C] or GAP1 [YKR039W] or TAT1 [YBR069C] or GNP1 [YDR508C]

22. L tryptophan reversible transport via proton symport
   H+ [extracellular space] + L-Tryptophan [extracellular space] <=> H+ [cytosol] + L-Tryptophan [cytosol]
   Genes: BAP2 [YBR068C] or GAP1 [YKR039W] or TAT1 [YBR069C] or TAT2 [YOL020W] or BAP3 [YDR046C]

23. L tyrosine reversible transport via proton symport
   H+ [extracellular space] + L-Tyrosine [extracellular space] <=> H+ [cytosol] + L-Tyrosine [cytosol]
   Genes: BAP3 [YDR046C] or BAP2 [YBR068C] or GAP1 [YKR039W] or TAT1 [YBR069C] or AGP1 [YCL025C] or TAT2 [YOL020W] or AGP1 [YCL025C]

24. Uracil transport in via proton symport
   H+ [extracellular space] + Uracil [extracellular space] => H+ [cytosol] + Uracil [cytosol]
   Genes: FUR4 [YBR021W]

25. L valine reversible transport via proton symport
   H+ [extracellular space] + L-Valine [extracellular space] <=> H+ [cytosol] + L-Valine [cytosol]
   Genes: TAT1 [YBR069C] or AGP1 [YCL025C] or GAP1 [YKR039W] or BAP3 [YDR046C] or BAP2 [YBR068C]